Sphingolipid metabolism in Rhodobacter sphaeroides (strain ATCC 17025 / ATH 2.4.3)
Subsystem of Path2Models BMID000000142032, a genome-scale metabolic model of Rhodobacter sphaeroides (strain ATCC 17025 / ATH 2.4.3). It holds 2 reactions and 1 gene.
The model assigns no subsystems; reactions are grouped by the KEGG pathway of their KEGG reaction, so a group may be only a fragment of its pathway. Arrows are two-way because the pipeline did not curate directions.

1. UDP-glucose:N-acylsphingosine D-glucosyltransferase, EC 2.4.1.80
   H(+) + UDP + beta-D-glucosyl-(1<->1)-ceramide <=> N-acylsphingosine + UDP-D-glucose(2-)  (intracellular)
   Genes: Rsph17025_0822
   KEGG R01497, R06275

2. D-Glucosyl-N-acylsphingosine glucohydrolase, EC 3.2.1.45, 3.2.1.62
   H2O + beta-D-glucosyl-(1<->1)-ceramide <=> N-acylsphingosine + D-glucopyranose  (intracellular)
   Genes: Rsph17025_0822
   KEGG R01498